Pathway: Biosynthesis of nucleotide sugars - Rhodobacteraceae bacterium SC52
KEGG pathway faq01250
Organism: Rhodobacteraceae bacterium SC52 (Prokaryotes > Bacteria > Alphaproteobacteria > unclassified Paracoccaceae)
Genes are placed on KEGG's reference pathway by orthology. The organism may not use every step.
Only part of this genome's gene assignments is listed here.
Class: Pathway map

## UDP-MurNAc biosynthesis, Fru-6P => UDP-MurNAc (module M00995, complete in this genome)
1. D-Fructose 6-phosphate => D-Glucosamine 6-phosphate. L-Glutamine + D-Fructose 6-phosphate <=> L-Glutamate + D-Glucosamine 6-phosphate (R00768, EC 2.6.1.16). Catalysed by glutamine---fructose-6-phosphate transaminase (isomerizing): glmS (G5B39_01610).
2. D-Glucosamine 6-phosphate => alpha-D-Glucosamine 1-phosphate. alpha-D-Glucosamine 1-phosphate <=> D-Glucosamine 6-phosphate (R02060, EC 5.4.2.10). Catalysed by phosphoglucosamine mutase: G5B39_11000.
3. alpha-D-Glucosamine 1-phosphate => N-Acetyl-alpha-D-glucosamine 1-phosphate. Acetyl-CoA + alpha-D-Glucosamine 1-phosphate <=> CoA + N-Acetyl-alpha-D-glucosamine 1-phosphate (R05332, EC 2.3.1.157). Catalysed by bifunctional UDP-N-acetylglucosamine pyrophosphorylase / glucosamine-1-phosphate N-acetyltransferase: glmU (G5B39_01615).
4. N-Acetyl-alpha-D-glucosamine 1-phosphate => UDP-N-acetyl-alpha-D-glucosamine. UTP + N-Acetyl-alpha-D-glucosamine 1-phosphate <=> Diphosphate + UDP-N-acetyl-alpha-D-glucosamine (R00416, EC 2.7.7.23). Catalysed by bifunctional UDP-N-acetylglucosamine pyrophosphorylase / glucosamine-1-phosphate N-acetyltransferase: glmU.
5. UDP-N-acetyl-alpha-D-glucosamine => UDP-N-acetyl-3-(1-carboxyvinyl)-D-glucosamine. Phosphoenolpyruvate + UDP-N-acetyl-alpha-D-glucosamine <=> UDP-N-acetyl-3-(1-carboxyvinyl)-D-glucosamine + Orthophosphate (R00660, EC 2.5.1.7). Catalysed by UDP-N-acetylglucosamine 1-carboxyvinyltransferase: murA (G5B39_12220).
6. UDP-N-acetyl-3-(1-carboxyvinyl)-D-glucosamine => UDP-N-acetylmuramate. UDP-N-acetylmuramate + NAD+ <=> UDP-N-acetyl-3-(1-carboxyvinyl)-D-glucosamine + NADH + H+ (R03191, EC 1.3.1.98). Catalysed by UDP-N-acetylmuramate dehydrogenase: murB (G5B39_06800). Alternatively: UDP-N-acetylmuramate + NADP+ <=> UDP-N-acetyl-3-(1-carboxyvinyl)-D-glucosamine + NADPH + H+ (R03192, EC 1.3.1.98). Catalysed by UDP-N-acetylmuramate dehydrogenase: murB.

## dTDP-L-Rha biosynthesis, Glc-1P => dTDP-L-Rha (module M00793, complete in this genome)
1. D-Glucose 1-phosphate => dTDP-glucose. dTTP + D-Glucose 1-phosphate <=> Diphosphate + dTDP-glucose (R02328, EC 2.7.7.24). Catalysed by glucose-1-phosphate thymidylyltransferase: rfbA (G5B39_04100).
2. dTDP-glucose => dTDP-4-oxo-6-deoxy-D-glucose. dTDP-glucose <=> dTDP-4-oxo-6-deoxy-D-glucose + H2O (R06513, EC 4.2.1.46). Catalysed by dTDP-glucose 4,6-dehydratase: rfbB (G5B39_04110).
3. dTDP-4-oxo-6-deoxy-D-glucose <=> dTDP-4-dehydro-beta-L-rhamnose (R06514, EC 5.1.3.13). Catalysed by dTDP-4-dehydrorhamnose 3,5-epimerase: rfbC (G5B39_04115), G5B39_16615.
4. dTDP-4-dehydro-beta-L-rhamnose => dTDP-L-rhamnose. dTDP-L-rhamnose + NADP+ <=> dTDP-4-dehydro-beta-L-rhamnose + NADPH + H+ (R02777, EC 1.1.1.133). Catalysed by dTDP-4-dehydrorhamnose reductase: rfbD (G5B39_04105).

## UDP-Glc biosynthesis, Glc => UDP-Glc (module M00549, complete in this genome)
1. alpha-D-Glucose => alpha-D-Glucose 6-phosphate. ATP + alpha-D-Glucose <=> ADP + alpha-D-Glucose 6-phosphate (R01786, EC 2.7.1.2). Catalysed by glucokinase: G5B39_09265.
2. alpha-D-Glucose 6-phosphate => D-Glucose 1-phosphate. D-Glucose 1-phosphate <=> alpha-D-Glucose 6-phosphate (R00959, EC 5.4.2.2). Catalysed by phosphoglucomutase: G5B39_07535.
3. D-Glucose 1-phosphate => UDP-glucose. UTP + D-Glucose 1-phosphate <=> Diphosphate + UDP-glucose (R00289, EC 2.7.7.9). Catalysed by UTP--glucose-1-phosphate uridylyltransferase: galU (G5B39_03100).

## CMP-Leg5Ac7Ac biosynthesis, UDP-BacNAc4NAc => CMP-Leg5Ac7Ac (module M01011, complete in this genome)
1. UDP-N,N'-diacetylbacillosamine => 2,4-Diacetamido-2,4,6-trideoxy-D-mannopyranose. UDP-N,N'-diacetylbacillosamine + H2O <=> UDP + 2,4-Diacetamido-2,4,6-trideoxy-D-mannopyranose (R10187, EC 3.2.1.184). Catalysed by GDP/UDP-N,N'-diacetylbacillosamine 2-epimerase (hydrolysing): neuC (G5B39_16695).
2. 2,4-Diacetamido-2,4,6-trideoxy-D-mannopyranose => N,N'-Diacetyllegionaminate. 2,4-Diacetamido-2,4,6-trideoxy-D-mannopyranose + Phosphoenolpyruvate + H2O <=> N,N'-Diacetyllegionaminate + Orthophosphate (R10304, EC 2.5.1.101). Catalysed by N,N'-diacetyllegionaminate synthase: neuB (G5B39_16690).
3. N,N'-Diacetyllegionaminate => CMP-N,N'-diacetyllegionaminate. CTP + N,N'-Diacetyllegionaminate <=> CMP-N,N'-diacetyllegionaminate + Diphosphate (R10182, EC 2.7.7.82). Catalysed by CMP-N,N'-diacetyllegionaminic acid synthase: G5B39_16625.

## GDP-Man biosynthesis, Fru-6P => GDP-Man (module M01000, complete in this genome)
1. D-Fructose 6-phosphate <=> D-Mannose 6-phosphate. D-Mannose 6-phosphate <=> D-Fructose 6-phosphate (R00772, EC 5.3.1.8). Catalysed by mannose-1-phosphate guanylyltransferase / mannose-6-phosphate isomerase: G5B39_18425.
2. D-Mannose 6-phosphate <=> D-Mannose 1-phosphate (R01818, EC 5.4.2.8). Catalysed by phosphomannomutase: G5B39_18320.
3. D-Mannose 1-phosphate => GDP-mannose. GTP + D-Mannose 1-phosphate <=> Diphosphate + GDP-mannose (R00885, EC 2.7.7.13). Catalysed by mannose-1-phosphate guanylyltransferase / mannose-6-phosphate isomerase: G5B39_18425.

## UDP-GlcA/GalA biosynthesis, UDP-Glc => UDP-GlcA => UDP-GalA (module M00999, complete in this genome)
1. UDP-glucose => UDP-glucuronate. UDP-glucose + H2O + 2 NAD+ <=> UDP-glucuronate + 2 NADH + 2 H+ (R00286, EC 1.1.1.22). Catalysed by UDPglucose 6-dehydrogenase: G5B39_18310.
2. UDP-glucuronate <=> UDP-D-galacturonate (R01385, EC 5.1.3.6). Catalysed by UDP-glucuronate 4-epimerase: G5B39_18545.

## CMP-KDO biosynthesis, ribulose-5P => CMP-KDO (module M00063, partly present)
1. D-Ribulose 5-phosphate => D-Arabinose 5-phosphate. D-Arabinose 5-phosphate <=> D-Ribulose 5-phosphate (R01530, EC 5.3.1.13). Catalysed by arabinose-5-phosphate isomerase: G5B39_03130.
2. D-Arabinose 5-phosphate => 3-Deoxy-D-manno-octulosonate 8-phosphate. 3-Deoxy-D-manno-octulosonate 8-phosphate + Orthophosphate <=> Phosphoenolpyruvate + D-Arabinose 5-phosphate + H2O (R03254, EC 2.5.1.55). Catalysed by 2-dehydro-3-deoxyphosphooctonate aldolase (KDO 8-P synthase): kdsA (G5B39_10545).
3. 3-Deoxy-D-manno-octulosonate 8-phosphate => 3-Deoxy-D-manno-octulosonate. Reaction R03350.
4. 3-Deoxy-D-manno-octulosonate => CMP-3-deoxy-D-manno-octulosonate. CTP + 3-Deoxy-D-manno-octulosonate <=> Diphosphate + CMP-3-deoxy-D-manno-octulosonate (R03351, EC 2.7.7.38). Catalysed by 3-deoxy-manno-octulosonate cytidylyltransferase (CMP-KDO synthetase): G5B39_03095.

## UDP-MurNAc biosynthesis, anhMurNAc => UDP-MurNAc (module M00996, partly present)
1. 1,6-Anhydro-N-acetyl-beta-muramate => N-Acetylmuramic acid 6-phosphate. ATP + 1,6-Anhydro-N-acetyl-beta-muramate + H2O <=> ADP + N-Acetylmuramic acid 6-phosphate (R12755, EC 2.7.1.170). Catalysed by anhydro-N-acetylmuramic acid kinase: G5B39_12195.
2. N-Acetylmuramic acid 6-phosphate => N-Acetylmuramate. Reaction R11785.
3. N-Acetylmuramate => N-Acetylmuramic acid alpha-1-phosphate. N-Acetylmuramate + ATP <=> N-Acetylmuramic acid alpha-1-phosphate + ADP (R11024, EC 2.7.1.221). Catalysed by N-acetylmuramate 1-kinase: G5B39_02855.
4. N-Acetylmuramic acid alpha-1-phosphate => UDP-N-acetylmuramate. Reaction R11025.

## Further reactions
* UDP-N-acetyl-alpha-D-glucosamine => UDP-2-acetamido-4-dehydro-2,6-dideoxyglucose. UDP-N-acetyl-alpha-D-glucosamine <=> UDP-2-acetamido-4-dehydro-2,6-dideoxyglucose + H2O (R10266, EC 4.2.1.135). Catalysed by UDP-N-acetylglucosamine 4,6-dehydratase: G5B39_16565.
* UDP-N-acetyl-2-amino-2-deoxy-D-glucuronate => UDP-2-acetamido-2-deoxy-alpha-D-ribo-hex-3-uluronate. UDP-N-acetyl-2-amino-2-deoxy-D-glucuronate + NAD+ <=> UDP-2-acetamido-2-deoxy-alpha-D-ribo-hex-3-uluronate + NADH + H+ (R10140, EC 1.1.1.335). Catalysed by UDP-N-acetyl-2-amino-2-deoxyglucuronate dehydrogenase: G5B39_12330.
* GDP-mannose => GDP-4-dehydro-6-deoxy-D-mannose. GDP-mannose <=> GDP-4-dehydro-6-deoxy-D-mannose + H2O (R00888, EC 4.2.1.47). Catalysed by GDPmannose 4,6-dehydratase: gmd (G5B39_16610).
* UDP-glucose <=> UDP-alpha-D-galactose (R00291, EC 5.1.3.2). Catalysed by UDP-glucose 4-epimerase: G5B39_17315.
* D-Glucose 1-phosphate => ADP-glucose. ATP + D-Glucose 1-phosphate <=> Diphosphate + ADP-glucose (R00948, EC 2.7.7.27). Catalysed by glucose-1-phosphate adenylyltransferase: glgC (G5B39_13415).
* GDP-mannose => GDP-D-mannuronate. GDP-mannose + H2O + 2 NAD+ <=> GDP-D-mannuronate + 2 NADH + 2 H+ (R00880, EC 1.1.1.132). Catalysed by GDP-mannose 6-dehydrogenase: G5B39_18330.
* alpha-D-Glucose 6-phosphate <=> D-Fructose 6-phosphate (R13199, EC 5.3.1.9). Catalysed by glucose-6-phosphate isomerase: pgi (G5B39_05745).
* N-Acetyl-D-glucosamine => N-Acetyl-alpha-D-glucosamine 1-phosphate. N-Acetyl-D-glucosamine + ATP <=> N-Acetyl-alpha-D-glucosamine 1-phosphate + ADP (R08968, EC 2.7.1.162, 2.7.1.-). Catalysed by N-acetylmuramate 1-kinase: G5B39_02855.
* D-Fructose => D-Fructose 6-phosphate. ATP + D-Fructose <=> ADP + D-Fructose 6-phosphate (R00760, EC 2.7.1.4). Catalysed by fructokinase: G5B39_11355.

## Modules complete in this genome
* UDP-Glc biosynthesis, Glc => UDP-Glc (M00549)
* dTDP-L-Rha biosynthesis, Glc-1P => dTDP-L-Rha (M00793)
* UDP-GlcNAc biosynthesis, prokaryotes, Fru-6P => UDP-GlcNAc (M00909)
* UDP-MurNAc biosynthesis, Fru-6P => UDP-MurNAc (M00995)
* UDP-GlcA/GalA biosynthesis, UDP-Glc => UDP-GlcA => UDP-GalA (M00999)
* CMP-Leg5Ac7Ac biosynthesis, UDP-BacNAc4NAc => CMP-Leg5Ac7Ac (M01011)
* GDP-Man biosynthesis, Fru-6P => GDP-Man (M01000)
